Pathway: Carbon metabolism - Corynebacterium ulcerans 809
KEGG pathway cuc01200
Organism: Corynebacterium ulcerans 809 (Prokaryotes > Bacteria > Actinomycetota > Corynebacterium)
Genes are placed on KEGG's reference pathway by orthology. The organism may not use every step.
Class: Pathway map

Carbon metabolism is the most basic aspect of life. This map presents an overall view of central carbon metabolism, where the number of carbons is shown for each compound denoted by a circle, excluding a cofactor (CoA, CoM, THF, or THMPT) that is replaced by an asterisk. The map contains carbon utilization pathways of glycolysis (map00010), pentose phosphate pathway (map00030), and citrate cycle (map00020), and six known carbon fixation pathways (map00710 and map00720) as well as some pathways of methane metabolism (map00680). The six carbon fixation pathways are: (1) reductive pentose phosphate cycle (Calvin cycle) in plants and cyanobacteria that perform oxygenic photosynthesis, (2) reductive citrate cycle in photosynthetic green sulfur bacteria and some chemolithoautotrophs, (3) 3-hydroxypropionate bi-cycle in photosynthetic green nonsulfur bacteria, two variants of 4-hydroxybutyrate pathways in Crenarchaeota called (4) hydroxypropionate-hydroxybutyrate cycle and (5) dicarboxylate-hydroxybutyrate cycle, and (6) reductive acetyl-CoA pathway in methanogenic bacteria.

[Pentose phosphate pathway (Pentose phosphate cycle) (module M00004, complete in this genome)]
1. beta-D-Glucose 6-phosphate => D-Glucono-1,5-lactone 6-phosphate. beta-D-Glucose 6-phosphate + NADP+ <=> D-Glucono-1,5-lactone 6-phosphate + NADPH + H+ (R02736, EC 1.1.1.363, 1.1.1.49). Catalysed by glucose-6-phosphate 1-dehydrogenase: zwf (CULC809_01202). Alternatively: beta-D-Glucose 6-phosphate + NAD+ <=> D-Glucono-1,5-lactone 6-phosphate + NADH + H+ (R10907, EC 1.1.1.363). Catalysed by glucose-6-phosphate 1-dehydrogenase: zwf.
2. D-Glucono-1,5-lactone 6-phosphate => 6-Phospho-D-gluconate. D-Glucono-1,5-lactone 6-phosphate + H2O <=> 6-Phospho-D-gluconate (R02035, EC 3.1.1.31). Catalysed by 6-phosphogluconolactonase: devB (CULC809_01204).
3. 6-Phospho-D-gluconate => D-Ribulose 5-phosphate. 6-Phospho-D-gluconate + NADP+ <=> D-Ribulose 5-phosphate + CO2 + NADPH + H+ (R01528, EC 1.1.1.44). Catalysed by 6-phosphogluconate dehydrogenase: gnd (CULC809_01059). Alternatively: 6-Phospho-D-gluconate + NAD+ <=> D-Ribulose 5-phosphate + CO2 + NADH + H+ (R10221, EC 1.1.1.343). Catalysed by 6-phosphogluconate dehydrogenase: gnd.
4. D-Ribulose 5-phosphate <=> D-Xylulose 5-phosphate (R01529, EC 5.1.3.1). Catalysed by ribulose-phosphate 3-epimerase: rpe (CULC809_01219).
5. From the product of step 3: D-Ribulose 5-phosphate <=> D-Ribose 5-phosphate. D-Ribose 5-phosphate <=> D-Ribulose 5-phosphate (R01056, EC 5.3.1.6). Catalysed by ribose 5-phosphate isomerase B: rpi (CULC809_01685).
6. D-Ribose 5-phosphate + D-Xylulose 5-phosphate <=> Sedoheptulose 7-phosphate + D-Glyceraldehyde 3-phosphate. Sedoheptulose 7-phosphate + D-Glyceraldehyde 3-phosphate <=> D-Ribose 5-phosphate + D-Xylulose 5-phosphate (R01641, EC 2.2.1.1). Catalysed by transketolase: tkt (CULC809_01200).
7. Sedoheptulose 7-phosphate + D-Glyceraldehyde 3-phosphate <=> D-Erythrose 4-phosphate + D-Fructose 6-phosphate (R08575, EC 2.2.1.2). Catalysed by transaldolase: tal (CULC809_01201).
8. D-Erythrose 4-phosphate + D-Xylulose 5-phosphate <=> D-Fructose 6-phosphate + D-Glyceraldehyde 3-phosphate. D-Fructose 6-phosphate + D-Glyceraldehyde 3-phosphate <=> D-Erythrose 4-phosphate + D-Xylulose 5-phosphate (R01067, EC 2.2.1.1). Catalysed by transketolase: tkt.
9. D-Fructose 6-phosphate <=> alpha-D-Glucose 6-phosphate. alpha-D-Glucose 6-phosphate <=> D-Fructose 6-phosphate (R13199, EC 5.3.1.9). Catalysed by glucose-6-phosphate isomerase: pgi (CULC809_00682).
10. alpha-D-Glucose 6-phosphate <=> beta-D-Glucose 6-phosphate (R02739, EC 5.3.1.9). Catalysed by glucose-6-phosphate isomerase: pgi.

[Glycolysis (Embden-Meyerhof pathway), glucose => pyruvate (module M00001, complete in this genome)]
1. alpha-D-Glucose => alpha-D-Glucose 6-phosphate. ATP + alpha-D-Glucose <=> ADP + alpha-D-Glucose 6-phosphate (R01786, EC 2.7.1.2). Catalysed by glucokinase: glk (CULC809_01519), nagK (CULC809_02143). Alternatively: Polyphosphate + alpha-D-Glucose <=> Polyphosphate + alpha-D-Glucose 6-phosphate (R02189, EC 2.7.1.63). Catalysed by polyphosphate glucokinase: ppgK (CULC809_01303).
2. alpha-D-Glucose 6-phosphate <=> D-Fructose 6-phosphate. Reaction R13199 (pgi), as in step 9 of module M00004.
3. D-Fructose 6-phosphate => D-Fructose 1,6-bisphosphate. ATP + D-Fructose 6-phosphate <=> ADP + D-Fructose 1,6-bisphosphate (R00756, EC 2.7.1.11). Catalysed by ATP-dependent phosphofructokinase / diphosphate-dependent phosphofructokinase: pfkA (CULC809_00926).
4. D-Fructose 1,6-bisphosphate <=> Glycerone phosphate + D-Glyceraldehyde 3-phosphate (R01068, EC 4.1.2.13). Catalysed by fructose-bisphosphate aldolase, class II: fba (CULC809_01941).
5. Glycerone phosphate <=> D-Glyceraldehyde 3-phosphate. D-Glyceraldehyde 3-phosphate <=> Glycerone phosphate (R01015, EC 5.3.1.1). Catalysed by triosephosphate isomerase (TIM): tpi (CULC809_01207).
6. D-Glyceraldehyde 3-phosphate <=> 3-Phospho-D-glyceroyl phosphate. D-Glyceraldehyde 3-phosphate + Orthophosphate + NAD+ <=> 3-Phospho-D-glyceroyl phosphate + NADH + H+ (R01061, EC 1.2.1.12). Catalysed by glyceraldehyde 3-phosphate dehydrogenase (phosphorylating): gapB (CULC809_00736), gapA (CULC809_01209).
7. 3-Phospho-D-glyceroyl phosphate <=> 3-Phospho-D-glycerate. ATP + 3-Phospho-D-glycerate <=> ADP + 3-Phospho-D-glyceroyl phosphate (R01512, EC 2.7.2.3). Catalysed by phosphoglycerate kinase: pgk (CULC809_01208).
8. 3-Phospho-D-glycerate <=> 2-Phospho-D-glycerate. 2-Phospho-D-glycerate <=> 3-Phospho-D-glycerate (R01518, EC 5.4.2.11). Catalysed by 2,3-bisphosphoglycerate-dependent phosphoglycerate mutase: gpmA (CULC809_00301).
9. 2-Phospho-D-glycerate <=> Phosphoenolpyruvate. 2-Phospho-D-glycerate <=> Phosphoenolpyruvate + H2O (R00658, EC 4.2.1.11). Catalysed by enolase 1/2/3: eno (CULC809_00756).
10. Phosphoenolpyruvate => Pyruvate. ATP + Pyruvate <=> ADP + Phosphoenolpyruvate (R00200, EC 2.7.1.40). Catalysed by pyruvate kinase: pyk (CULC809_01452).

[Citrate cycle (TCA cycle, Krebs cycle) (module M00009, complete in this genome)]
1. Acetyl-CoA + Oxaloacetate <=> Citrate. Citrate + CoA <=> Acetyl-CoA + H2O + Oxaloacetate (R00351, EC 2.3.3.1). Catalysed by citrate synthase: gltA (CULC809_00649).
2. Citrate => Isocitrate. Citrate <=> cis-Aconitate + H2O (R01325, EC 4.2.1.3). Catalysed by aconitate hydratase A / 2-methylisocitrate dehydratase: acn (CULC809_01135). Then: Isocitrate <=> cis-Aconitate + H2O (R01900, EC 4.2.1.3). Catalysed by aconitate hydratase A / 2-methylisocitrate dehydratase: acn. Alternatively: Citrate <=> Isocitrate (R01324, EC 4.2.1.3). Catalysed by aconitate hydratase A / 2-methylisocitrate dehydratase: acn.
3. Isocitrate => 2-Oxoglutarate. Isocitrate + NADP+ <=> Oxalosuccinate + NADPH + H+ (R01899, EC 1.1.1.42). Catalysed by isocitrate dehydrogenase: icd (CULC809_00504). Then: Oxalosuccinate <=> 2-Oxoglutarate + CO2 (R00268, EC 1.1.1.42). Catalysed by isocitrate dehydrogenase: icd. Alternatively: Isocitrate + NADP+ <=> 2-Oxoglutarate + CO2 + NADPH + H+ (R00267, EC 1.1.1.42). Catalysed by isocitrate dehydrogenase: icd.
4. 2-Oxoglutarate + Enzyme N6-(lipoyl)lysine => [Dihydrolipoyllysine-residue succinyltransferase] S-succinyldihydrolipoyllysine. 2-Oxoglutarate + Thiamin diphosphate <=> 3-Carboxy-1-hydroxypropyl-ThPP + CO2 (R00621, EC 1.2.4.2). Catalysed by multifunctional 2-oxoglutarate metabolism enzyme: sucA (CULC809_00844). Then: 3-Carboxy-1-hydroxypropyl-ThPP + Enzyme N6-(lipoyl)lysine <=> [Dihydrolipoyllysine-residue succinyltransferase] S-succinyldihydrolipoyllysine + Thiamin diphosphate (R03316, EC 1.2.4.2). Catalysed by multifunctional 2-oxoglutarate metabolism enzyme: sucA. Alternatively: 2-Oxoglutarate + Enzyme N6-(lipoyl)lysine <=> [Dihydrolipoyllysine-residue succinyltransferase] S-succinyldihydrolipoyllysine + CO2 (R01700, EC 1.2.4.2). Catalysed by multifunctional 2-oxoglutarate metabolism enzyme: sucA.
5. [Dihydrolipoyllysine-residue succinyltransferase] S-succinyldihydrolipoyllysine => Succinyl-CoA + Enzyme N6-(dihydrolipoyl)lysine. Succinyl-CoA + Enzyme N6-(dihydrolipoyl)lysine <=> CoA + [Dihydrolipoyllysine-residue succinyltransferase] S-succinyldihydrolipoyllysine (R02570, EC 2.3.1.61). Catalysed by multifunctional 2-oxoglutarate metabolism enzyme: sucA.
6. Enzyme N6-(dihydrolipoyl)lysine => Enzyme N6-(lipoyl)lysine. Enzyme N6-(dihydrolipoyl)lysine + NAD+ <=> Enzyme N6-(lipoyl)lysine + NADH + H+ (R07618, EC 1.8.1.4). Catalysed by dihydrolipoyl dehydrogenase: lpd (CULC809_00283).
7. Succinyl-CoA <=> Succinate. Succinyl-CoA + Acetate <=> Acetyl-CoA + Succinate (R10343, EC 2.8.3.18). Catalysed by succinyl-CoA:acetate CoA-transferase: cat (CULC809_01780).
8. Succinate <=> Fumarate. Quinone + Succinate <=> Hydroquinone + Fumarate (R02164, EC 1.3.5.1). Catalysed by succinate dehydrogenase flavoprotein subunit: sdhA (CULC809_00286); succinate dehydrogenase iron-sulfur subunit: sdhB (CULC809_00287); succinate dehydrogenase cytochrome b subunit: sdhC (CULC809_00285).
9. Fumarate <=> (S)-Malate. (S)-Malate <=> Fumarate + H2O (R01082, EC 4.2.1.2). Catalysed by fumarate hydratase, class II: fum (CULC809_00781).
10. (S)-Malate => Oxaloacetate. (S)-Malate + NAD+ <=> Oxaloacetate + NADH + H+ (R00342, EC 1.1.1.37). Catalysed by malate dehydrogenase: mdh (CULC809_01675). Alternatively: (S)-Malate + Quinone <=> Oxaloacetate + Hydroquinone (R00361, EC 1.1.5.4). Catalysed by malate dehydrogenase (quinone): mqo (CULC809_01389).

[Glycine cleavage system (module M00621, complete in this genome)]
1. Glycine + Lipoylprotein <=> [Protein]-S8-aminomethyldihydrolipoyllysine + CO2 (R03425, EC 1.4.4.2). Catalysed by glycine cleavage system P protein (glycine dehydrogenase): gcvP (CULC809_01539).
2. [Protein]-S8-aminomethyldihydrolipoyllysine + Tetrahydrofolate <=> Dihydrolipoylprotein + 5,10-Methylenetetrahydrofolate + Ammonia (R04125, EC 2.1.2.10). Catalysed by glycine cleavage system T protein (aminomethyltransferase): gcvT (CULC809_01540).
3. Dihydrolipoylprotein => Lipoylprotein. Dihydrolipoylprotein + NAD+ <=> Lipoylprotein + NADH + H+ (R03815, EC 1.8.1.4). Catalysed by dihydrolipoyl dehydrogenase: lpd.
4. From the substrate of step 2: Glycine + Tetrahydrofolate => Ammonia + 5,10-Methylenetetrahydrofolate. Glycine + Tetrahydrofolate + NAD+ <=> 5,10-Methylenetetrahydrofolate + Ammonia + CO2 + NADH + H+ (R01221, EC 1.4.1.27). Catalysed by glycine cleavage system P protein (glycine dehydrogenase): gcvP; dihydrolipoyl dehydrogenase: lpd; glycine cleavage system T protein (aminomethyltransferase): gcvT; glycine cleavage system H protein: gcvH (CULC809_01541).

[Serine biosynthesis, glycerate-3P => serine (module M00020, complete in this genome)]
1. 3-Phospho-D-glycerate => 3-Phosphonooxypyruvate. 3-Phospho-D-glycerate + NAD+ <=> 3-Phosphonooxypyruvate + NADH + H+ (R01513, EC 1.1.1.95). Catalysed by D-3-phosphoglycerate dehydrogenase / 2-oxoglutarate reductase: serA (CULC809_00944).
2. 3-Phosphonooxypyruvate => O-Phospho-L-serine. O-Phospho-L-serine + 2-Oxoglutarate <=> 3-Phosphonooxypyruvate + L-Glutamate (R04173, EC 2.6.1.52). Catalysed by phosphoserine aminotransferase: serC (CULC809_00648).
3. O-Phospho-L-serine => L-Serine. O-Phospho-L-serine + H2O <=> L-Serine + Orthophosphate (R00582, EC 3.1.3.3). Catalysed by phosphoserine phosphatase: serB (CULC809_01737).

[Propanoyl-CoA metabolism, propanoyl-CoA => succinyl-CoA (module M00741, complete in this genome)]
1. Propanoyl-CoA => (S)-Methylmalonyl-CoA. ATP + Propanoyl-CoA + HCO3- <=> ADP + Orthophosphate + (S)-Methylmalonyl-CoA (R01859, EC 6.4.1.3). Catalysed by acetyl-CoA/propionyl-CoA/long-chain acyl-CoA carboxylase, biotin carboxylase, biotin carboxyl carrier protein: accBC (CULC809_00525); propionyl-CoA/long-chain acyl-CoA carboxylase carboxyl transferase subunit: dtsR2 (CULC809_00534), dtsR1 (CULC809_00535); acyl-CoA carboxylase epsilon subunit: accE (CULC809_00533).
2. (S)-Methylmalonyl-CoA => (R)-Methylmalonyl-CoA. (R)-Methylmalonyl-CoA <=> (S)-Methylmalonyl-CoA (R02765, EC 5.1.99.1). Catalysed by methylmalonyl-CoA/ethylmalonyl-CoA epimerase: CULC809_00900.
3. (R)-Methylmalonyl-CoA <=> Succinyl-CoA (R00833, EC 5.4.99.2). Catalysed by methylmalonyl-CoA mutase: CULC809_01124, mutA (CULC809_01125).

[Cysteine biosynthesis, serine => cysteine (module M00021, complete in this genome)]
1. L-Serine => O-Acetyl-L-serine. L-Serine + Acetyl-CoA <=> O-Acetyl-L-serine + CoA (R00586, EC 2.3.1.30). Catalysed by serine O-acetyltransferase: cysE (CULC809_01773).
2. O-Acetyl-L-serine + Hydrogen sulfide => L-Cysteine. O-Acetyl-L-serine + Hydrogen sulfide <=> L-Cysteine + Acetate (R00897, EC 2.5.1.47). Catalysed by cysteine synthase: cysK (CULC809_01772).

[Phosphate acetyltransferase-acetate kinase pathway, acetyl-CoA => acetate (module M00579, complete in this genome)]
1. Acetyl-CoA <=> Acetyl phosphate. Acetyl-CoA + Orthophosphate <=> CoA + Acetyl phosphate (R00230, EC 2.3.1.8). Catalysed by phosphate acetyltransferase: pta (CULC809_01910).
2. Acetyl phosphate <=> Acetate. ATP + Acetate <=> ADP + Acetyl phosphate (R00315, EC 2.7.2.1). Catalysed by acetate kinase: ack (CULC809_01909).

[Reductive pentose phosphate cycle (Calvin cycle) (module M00165, partly present)]
1. CO2 + D-Ribulose 1,5-bisphosphate => 3-Phospho-D-glycerate. Reaction R00024. No gene is listed for this step.
2. 3-Phospho-D-glycerate <=> 3-Phospho-D-glyceroyl phosphate. Reaction R01512 (pgk), as in step 7 of module M00001.
3. 3-Phospho-D-glyceroyl phosphate <=> D-Glyceraldehyde 3-phosphate. Reaction R01061 (gapB, gapA), as in step 6 of module M00001.
4. D-Glyceraldehyde 3-phosphate <=> Glycerone phosphate. Reaction R01015 (tpi), as in step 5 of module M00001.
5. D-Glyceraldehyde 3-phosphate + Glycerone phosphate <=> D-Fructose 1,6-bisphosphate. Reaction R01068 (fba), as in step 4 of module M00001.
6. D-Fructose 1,6-bisphosphate => D-Fructose 6-phosphate. D-Fructose 1,6-bisphosphate + H2O <=> D-Fructose 6-phosphate + Orthophosphate (R00762, EC 3.1.3.11). Catalysed by fructose-1,6-bisphosphatase II: glpX (CULC809_00782).
7. D-Fructose 6-phosphate + D-Glyceraldehyde 3-phosphate <=> D-Erythrose 4-phosphate + D-Xylulose 5-phosphate. Reaction R01067 (tkt), as in step 8 of module M00004.
8. D-Erythrose 4-phosphate + Glycerone phosphate => Sedoheptulose 1,7-bisphosphate. Sedoheptulose 1,7-bisphosphate <=> Glycerone phosphate + D-Erythrose 4-phosphate (R01829, EC 4.1.2.13). Catalysed by fructose-bisphosphate aldolase, class II: fba.
9. From the product of step 7: D-Erythrose 4-phosphate + D-Fructose 6-phosphate <=> Sedoheptulose 7-phosphate + D-Glyceraldehyde 3-phosphate. Reaction R08575 (tal), as in step 7 of module M00004.
10. From the product of step 8: Sedoheptulose 1,7-bisphosphate => Sedoheptulose 7-phosphate. Reaction R01845. No gene is listed for this step.
11. Sedoheptulose 7-phosphate + D-Glyceraldehyde 3-phosphate <=> D-Ribose 5-phosphate + D-Xylulose 5-phosphate. Reaction R01641 (tkt), as in step 6 of module M00004.
12. D-Ribose 5-phosphate <=> D-Ribulose 5-phosphate. Reaction R01056 (rpi), as in step 5 of module M00004.
13. From the product of step 11: D-Xylulose 5-phosphate <=> D-Ribulose 5-phosphate. Reaction R01529 (rpe), as in step 4 of module M00004.
14. D-Ribulose 5-phosphate => D-Ribulose 1,5-bisphosphate. Reaction R01523. No gene is listed for this step.

[Further reactions]
* Acetyl-CoA => Malonyl-CoA. ATP + Acetyl-CoA + HCO3- <=> ADP + Orthophosphate + Malonyl-CoA (R00742, EC 6.4.1.2). Catalysed by acetyl-CoA/propionyl-CoA/long-chain acyl-CoA carboxylase, biotin carboxylase, biotin carboxyl carrier protein: accBC.
* Phosphoenolpyruvate => Oxaloacetate. Orthophosphate + Oxaloacetate <=> H2O + Phosphoenolpyruvate + CO2 (R00345, EC 4.1.1.31). Catalysed by phosphoenolpyruvate carboxylase: ppc (CULC809_01206).
* (2S)-Ethylmalonyl-CoA <=> (2R)-Ethylmalonyl-CoA (R09979, EC 5.1.99.1). Catalysed by methylmalonyl-CoA/ethylmalonyl-CoA epimerase: CULC809_00900.
* Pyruvate => Oxaloacetate. ATP + Pyruvate + HCO3- <=> ADP + Orthophosphate + Oxaloacetate (R00344, EC 6.4.1.1). Catalysed by pyruvate carboxylase: pyc (CULC809_00522).
* Hydrogen peroxide => Oxygen. 2 Hydrogen peroxide <=> Oxygen + 2 H2O (R00009, EC 1.11.1.6). Catalysed by catalase: katA (CULC809_00226).
* Glycine => L-Serine. 5,10-Methylenetetrahydrofolate + Glycine + H2O <=> Tetrahydrofolate + L-Serine (R00945, EC 2.1.2.1). Catalysed by glycine hydroxymethyltransferase: glyA (CULC809_00772).
* Formate + Tetrahydrofolate => 10-Formyltetrahydrofolate. Tetrahydrofolate + Formate + ATP <=> ADP + Orthophosphate + 10-Formyltetrahydrofolate (R00943, EC 6.3.4.3). Catalysed by formate--tetrahydrofolate ligase: fhs (CULC809_01101).
* 10-Formyltetrahydrofolate => 5,10-Methenyltetrahydrofolate. 5,10-Methenyltetrahydrofolate + H2O <=> 10-Formyltetrahydrofolate + H+ (R01655, EC 3.5.4.9). Catalysed by methylenetetrahydrofolate dehydrogenase (NADP+) / methenyltetrahydrofolate cyclohydrolase: folD (CULC809_00493).
* 5,10-Methenyltetrahydrofolate => 5,10-Methylenetetrahydrofolate. 5,10-Methylenetetrahydrofolate + NADP+ <=> 5,10-Methenyltetrahydrofolate + NADPH (R01220, EC 1.5.1.5). Catalysed by methylenetetrahydrofolate dehydrogenase (NADP+) / methenyltetrahydrofolate cyclohydrolase: folD.
* 5,10-Methylenetetrahydrofolate => 5-Methyltetrahydrofolate. 5-Methyltetrahydrofolate + NAD+ <=> 5,10-Methylenetetrahydrofolate + NADH + H+ (R07168, EC 1.5.1.54). Catalysed by methylenetetrahydrofolate reductase (NADH): metF (CULC809_01510).
* D-Ribose 5-phosphate <=> 5-Phospho-alpha-D-ribose 1-diphosphate. ATP + D-Ribose 5-phosphate <=> AMP + 5-Phospho-alpha-D-ribose 1-diphosphate (R01049, EC 2.7.6.1). Catalysed by ribose-phosphate pyrophosphokinase: prsA (CULC809_00747).
* (Z)-But-2-ene-1,2,3-tricarboxylate <=> (2S,3R)-3-Hydroxybutane-1,2,3-tricarboxylate. (2S,3R)-3-Hydroxybutane-1,2,3-tricarboxylate <=> (Z)-But-2-ene-1,2,3-tricarboxylate + H2O (R04425, EC 4.2.1.99). Catalysed by aconitate hydratase A / 2-methylisocitrate dehydratase: acn.
* Pyruvate => Acetyl-CoA. Pyruvate + CoA + NAD+ <=> Acetyl-CoA + CO2 + NADH + H+ (R00209, EC 1.2.1.104). Catalysed by pyruvate dehydrogenase E1 component: aceE (CULC809_01582); dihydrolipoyl dehydrogenase: lpd; pyruvate dehydrogenase E2 component (dihydrolipoyllysine-residue acetyltransferase): sucB (CULC809_01538).
* 2-Oxoglutarate => Succinyl-CoA. 2-Oxoglutarate + CoA + NAD+ <=> Succinyl-CoA + CO2 + NADH + H+ (R08549, EC 1.2.1.105). Catalysed by dihydrolipoyl dehydrogenase: lpd; multifunctional 2-oxoglutarate metabolism enzyme: sucA.
* alpha-D-Glucose 6-phosphate <=> beta-D-Fructose 6-phosphate (R02740, EC 5.3.1.9). Catalysed by glucose-6-phosphate isomerase: pgi.
* L-Serine => Ammonia + Pyruvate. L-Serine <=> Pyruvate + Ammonia (R00220, EC 4.3.1.17, 4.3.1.19). Catalysed by L-serine dehydratase: sdaA1 (CULC809_00413), sdaA2 (CULC809_01259); threonine dehydratase: ilvA (CULC809_01477).
* D-Gluconic acid => 6-Phospho-D-gluconate. ATP + D-Gluconic acid <=> ADP + 6-Phospho-D-gluconate (R01737, EC 2.7.1.12). Catalysed by gluconokinase: CULC809_00190.

[Modules complete in this genome]
* Serine biosynthesis, glycerate-3P => serine (M00020)
* Cysteine biosynthesis, serine => cysteine (M00021)
* Citrate cycle, first carbon oxidation, oxaloacetate => 2-oxoglutarate (M00010)
* Citrate cycle, second carbon oxidation, 2-oxoglutarate => oxaloacetate (M00011)
* Glycolysis, core module involving three-carbon compounds (M00002)
* Pentose phosphate pathway (Pentose phosphate cycle) (M00004)
* PRPP biosynthesis, ribose-5P => PRPP (M00005)
* Pentose phosphate pathway, oxidative phase, glucose-6P => ribulose-5P (M00006)
* Glycolysis (Embden-Meyerhof pathway), glucose => pyruvate (M00001)
* Pentose phosphate pathway, non-oxidative phase, fructose-6P => ribose-5P (M00007)
* Citrate cycle (TCA cycle, Krebs cycle) (M00009)
* Propanoyl-CoA metabolism, propanoyl-CoA => succinyl-CoA (M00741)
* Glycine cleavage system (M00621)
* Phosphate acetyltransferase-acetate kinase pathway, acetyl-CoA => acetate (M00579)
* CAM (Crassulacean acid metabolism), dark (M00168)
* Pyruvate oxidation, pyruvate => acetyl-CoA (M00307)
